pl1_transposed_filled_constrained (YahyaFarooqi/AntiGEM): Methionine Metabolism
Organism: Bacillus subtilis subsp. subtilis str. 168
7 reactions and 6 genes.
The model file names no subsystems; reactions are grouped by the subsystem or pathway that their identifiers have in BiGG, VMH, KEGG or MetaCyc, so a group may be only a fragment of its pathway.

1. Cytosine 5 methyltransferase (CYTOM), EC 2.1.1.37
   S-Adenosyl-L-methionine + Cytosine <=> 5-Methylcytosine + S-Adenosyl-L-homocysteine + H+  (cytosol)
   Genes: mtbP [BSU20250]

2. Homoserine O-succinyltransferase (HSST), EC 2.3.1.46
   L-Homoserine + Succinyl-CoA <=> CoA + O-Succinyl-L-homoserine  (cytosol)
   Genes: metAA [BSU21910]

3. O succinylhomoserine lyase  H2S (SHSL2), EC 2.5.1.48, 2.5.1.-
   Hydrogen sulfide + O-Succinyl-L-homoserine => L-Homocysteine + Succinate  (cytosol)
   Genes: metI [BSU11870]

4. Cystathionine beta synthase (CYSTS), EC 4.2.1.22
   L-Homocysteine + L-Serine => L-Cystathionine + H2O  (cytosol)
   Genes: mccA [BSU27260]

5. Cystathionine g lyase (CYSTGL), EC 4.4.1.1
   L-Cystathionine + H2O => 2-Oxobutanoate + L-Cysteine + Ammonium  (cytosol)
   Genes: mccB [BSU27250]

6. Methionine synthase (METS), EC 2.1.1.13
   5-Methyltetrahydrofolate + L-Homocysteine => H+ + L-Methionine + 5,6,7,8-Tetrahydrofolate  (cytosol)
   Genes: metE [BSU13180]

7. O succinylhomoserine lyase  elimination   reversible (SHSL4r), EC 4.2.99.9, 2.5.1.48
   H2O + O-Succinyl-L-homoserine => 2-Oxobutanoate + H+ + Ammonium + Succinate  (cytosol)
   Genes: metI [BSU11870]